One subsystem of 2702.524 (emmamglass/bacterialvaginosis_interactions), a genome-scale metabolic model of Gardnerella vaginalis: 20 reactions and 2 genes.
The model file names no subsystems; reactions are grouped by the subsystem or pathway that their identifiers have in BiGG, VMH, KEGG or MetaCyc, so a group may be only a fragment of its pathway.
Gene identifiers with a prefix, such as gvg:HMPREF0421_20841, appear to be sequence matches in KEGG and can belong to other species.

1. Trichloroethanol:NAD+ oxidoreductase, EC 1.1.1.1
   Chloral hydrate + NADH + H+ ⇌ Trichloroethanol + H2O + NAD  (cytosol)
   Genes: gvg:HMPREF0421_20841

2. glutathione-S-transferase, EC 2.5.1.18
   GSH + 2,3-Epoxyaflatoxin B1 ⇌ Aflatoxin B1exo-8,9-epoxide-GSH  (cytosol)
   Genes: abs:AZOBR_p1130155

3. 1,1-Dichloroethylene-Epoxide:Glutathione S-(Chloroepoxyethyl)Transferase [2-(S-Glutathionyl)Acetyl-Chloride-Forming], EC 2.5.1.18
   2,2-Dichlorooxirane + GSH ⇌ 2-(S-Glutathionyl)acetyl chloride + H+ + Cl-  (cytosol)
   Genes: abs:AZOBR_p1130155

4. Trichloroethene:Glutathione S-(1,2-Dichlorovinyl)Transferase, EC 2.5.1.18
   TCE + GSH ⇌ DCVG + H+ + Cl-  (cytosol)
   Genes: abs:AZOBR_p1130155

5. 2-(S-Glutathionyl)Acetyl-Chloride:Glutathione 2-(S-Glutathionyl)Acetyltransferase, EC 2.5.1.18
   GSH + 2-(S-Glutathionyl)acetyl chloride ⇌ 2-(S-Glutathionyl)acetyl glutathione + H+ + Cl-  (cytosol)
   Genes: abs:AZOBR_p1130155

6. Chloroacetyl-Chloride:Glutathione S-Chloroacetyltransferase, EC 2.5.1.18
   Chloroacetyl chloride + GSH ⇌ S-(2-Chloroacetyl)glutathione + H+ + Cl-  (cytosol)
   Genes: abs:AZOBR_p1130155

7. 1-Nitro-5-Hydroxy-6-Glutathionyl-5,6-Dihydronaphthalene Glutathione-Lyase (Epoxide-Forming), EC 2.5.1.18
   1-Nitronaphthalene-5,6-oxide + GSH ⇌ 1-Nitro-5-hydroxy-6-glutathionyl-5,6-dihydronaphthalene  (cytosol)
   Genes: abs:AZOBR_p1130155

8. 1-Nitro-7-Hydroxy-8-Glutathionyl-7,8-Dihydronaphthalene Glutathione-Lyase (Epoxide-Forming), EC 2.5.1.18
   1-Nitronaphthalene-7,8-oxide + GSH ⇌ 1-Nitro-7-hydroxy-8-glutathionyl-7,8-dihydronaphthalene  (cytosol)
   Genes: abs:AZOBR_p1130155

9. 2,3-Dihydro-2-S-Glutathionyl-3-Hydroxy Bromobenzene Glutathione-Lyase (Epoxide-Forming), EC 2.5.1.18
   Bromobenzene-2,3-oxide + GSH ⇌ 2,3-Dihydro-2-S-glutathionyl-3-hydroxy bromobenzene  (cytosol)
   Genes: abs:AZOBR_p1130155

10. 7,8-dihydro-7-hydroxy-8-S-glutathionyl-benzo[a]pyrene hydrolase, EC 2.5.1.18
   Benzo[a]pyrene-cis-7,8-dihydrodiol + GSH ⇌ 7,8-Dihydro-7-hydroxy-8-S-glutathionyl-benzo[a]pyrene + H2O  (cytosol)
   Genes: abs:AZOBR_p1130155

11. (1S)-Hydroxy-(2S)-Glutathionyl-1,2-Dihydronaphthalene Glutathione-Lyase (Epoxide-Forming), EC 2.5.1.18
   (1S,2R)-Naphthalene epoxide + GSH ⇌ (1S)-Hydroxy-(2S)-glutathionyl-1,2-dihydronaphthalene  (cytosol)
   Genes: abs:AZOBR_p1130155

12. S-(2,2-Dichloro-1-Hydroxy)Ethyl-Glutathione 2,2-Dichloroacetaldehyde-Lyase (Glutathione-Forming), EC 2.5.1.18
   2,2-Dichloroacetaldehyde + GSH ⇌ S-(2,2-Dichloro-1-hydroxy)ethyl glutathione  (cytosol)
   Genes: abs:AZOBR_p1130155

13. 4,5-Dihydro-4-Hydroxy-5-S-Glutathionyl-Benzo[A]Pyrene Glutathione-Lyase (Epoxide-Forming), EC 2.5.1.18
   Benzo[a]pyrene-4,5-oxide + GSH ⇌ 4,5-Dihydro-4-hydroxy-5-S-glutathionyl-benzo[a]pyrene  (cytosol)
   Genes: abs:AZOBR_p1130155

14. 2-Bromoacetaldehyde:Glutathione S-(Formylmethyl)Transferase, EC 2.5.1.18
   2-Bromoacetaldehyde + GSH ⇌ HBr + S-(Formylmethyl)glutathione + H+  (cytosol)
   Genes: abs:AZOBR_p1130155

15. 1,2-Dibromoethane:Glutathione Ethylenetransferase, EC 2.5.1.18
   1,2-Dibromoethane + GSH ⇌ Glutathione episulfonium ion + H+ + 2 HBr  (cytosol)
   Genes: abs:AZOBR_p1130155

16. (1R)-Glutathionyl-(2R)-Hydroxy-1,2-Dihydronaphthalene Glutathione-Lyase (Epoxide-Forming), EC 2.5.1.18
   GSH + (1S,2R)-Naphthalene epoxide ⇌ (1R)-Glutathionyl-(2R)-hydroxy-1,2-dihydronaphthalene  (cytosol)
   Genes: abs:AZOBR_p1130155

17. 3,4-Dihydro-3-Hydroxy-4-S-Glutathionyl Bromobenzene Glutathione-Lyase (Epoxide-Forming), EC 2.5.1.18
   Bromobenzene-3,4-oxide + GSH ⇌ 3,4-Dihydro-3-hydroxy-4-S-glutathionyl bromobenzene  (cytosol)
   Genes: abs:AZOBR_p1130155

18. 1-Nitro-5-Glutathionyl-6-Hydroxy-5,6-Dihydronaphthalene Glutathione-Lyase (Epoxide-Forming), EC 2.5.1.18
   GSH + 1-Nitronaphthalene-5,6-oxide ⇌ 1-Nitro-5-glutathionyl-6-hydroxy-5,6-dihydronaphthalene  (cytosol)
   Genes: abs:AZOBR_p1130155

19. (1R)-Hydroxy-(2R)-Glutathionyl-1,2-Dihydronaphthalene Glutathione-Lyase (Epoxide-Forming), EC 2.5.1.18
   (1R,2S)-Naphthalene epoxide + GSH ⇌ (1R)-Hydroxy-(2R)-glutathionyl-1,2-dihydronaphthalene  (cytosol)
   Genes: abs:AZOBR_p1130155

20. 1-Nitro-7-Glutathionyl-8-Hydroxy-7,8-Dihydronaphthalene Glutathione-Lyase (Epoxide-Forming), EC 2.5.1.18
   GSH + 1-Nitronaphthalene-7,8-oxide ⇌ 1-Nitro-7-glutathionyl-8-hydroxy-7,8-dihydronaphthalene  (cytosol)
   Genes: abs:AZOBR_p1130155

Genes: gvg:HMPREF0421_20841, abs:AZOBR_p1130155

Subsystem: Metabolism of xenobiotics by cytochrome P450